Path2Models BMID000000141589: Carbon fixation in photosynthetic organisms
Organism: Bartonella clarridgeiae (strain CIP 104772 / 73)
19 reactions and 24 genes.
The model assigns no subsystems; reactions are grouped by the KEGG pathway of their KEGG reaction, so a group may be only a fragment of its pathway. Arrows are two-way because the pipeline did not curate directions.

reaction | equation | compartment | EC | gene rule | PMID
MNXR2184_i: D-fructose-1,6-bisphosphate D-glyceraldehyde-3-phosphate-lyase (glycerone-phosphate-forming) | D-fructofuranose 1,6-bisphosphate(4-) ⇌ D-glyceraldehyde 3-phosphate + glycerone phosphate | intracellular | 4.1.2.13 | BARCL_1239 or MetaCyc_GC2L_1291_MONOMER | -
MNXR2549_i: D-glyceraldehyde-3-phosphate:NAD+ oxidoreductase (phosphorylating) | H(+) + NADH(2-) + 3-phosphonato-D-glyceroyl phosphate(4-) ⇌ D-glyceraldehyde 3-phosphate + NAD(+) + phosphate | intracellular | 1.2.1.12, 1.2.1.13, 1.2.1.59 | BARCL_1242 or MetaCyc_GC2L_1294_MONOMER | -
MNXR5115_i: D-glyceraldehyde-3-phosphate aldose-ketose-isomerase | glycerone phosphate ⇌ D-glyceraldehyde 3-phosphate | intracellular | 5.3.1.1 | BARCL_0586 or MetaCyc_GC2L_603_MONOMER | -
MNXR56324_i: Sedoheptulose-7-phosphate:D-glyceraldehyde-3-phosphate glycolaldehyde transferase | sedoheptulose 7-phosphate(2-) + D-glyceraldehyde 3-phosphate ⇌ D-xylulose 5-phosphate(2-) + D-ribose 5-phosphate | intracellular | 2.2.1.1 | BARCL_1243 or MetaCyc_GC2L_1295_MONOMER | -
MNXR55894_i: D-ribose-5-phosphate aldose-ketose-isomerase | D-ribulose 5-phosphate(2-) ⇌ D-ribose 5-phosphate | intracellular | 5.3.1.20, 5.3.1.6 | BARCL_0861 or MetaCyc_GC2L_899_MONOMER | -
MNXR4653_i: D-Ribulose-5-phosphate 3-epimerase | D-xylulose 5-phosphate(2-) ⇌ D-ribulose 5-phosphate(2-) | intracellular | 5.1.3.1 | BARCL_0697 or MetaCyc_GC2L_717_MONOMER | -
MNXR35646_i: D-Fructose 6-phosphate:D-glyceraldehyde-3-phosphate glycolaldehyde transferase | D-xylulose 5-phosphate(2-) + D-erythrose 4-phosphate(2-) ⇌ D-glyceraldehyde 3-phosphate + beta-D-fructofuranose 6-phosphate(2-) | intracellular | 2.2.1.1 | BARCL_1243 or MetaCyc_GC2L_1295_MONOMER | -
MNXR2550_i: D-glyceraldehyde-3-phosphate:NADP+ oxidoreductase (phosphorylating) | H(+) + 3-phosphonato-D-glyceroyl phosphate(4-) + NADPH ⇌ NADP(+) + D-glyceraldehyde 3-phosphate + phosphate | intracellular | 1.2.1.13, 1.2.1.59 | BARCL_1242 | -
MNXR3471_i: (S)-Malate:NADP+ oxidoreductase(oxaloacetate-decarboxylating) | CO(2) + pyruvate + NADPH ⇌ NADP(+) + (S)-malate | intracellular | 1.1.1.38, 1.1.1.39, 1.1.1.40, 4.1.1.3 | BARCL_0835 or MetaCyc_GC2L_868_MONOMER | -
MNXR3464_i: (S)-malate:NAD+ oxidoreductase | H(+) + NADH(2-) + oxaloacetate ⇌ NAD(+) + (S)-malate | intracellular | 1.1.1.299, 1.1.1.37, 1.1.1.38 | BARCL_1381 or MetaCyc_GC2L_1435_MONOMER | -
MNXR3470_i: (S)-malate:NAD+ oxidoreductase (decarboxylating) | NAD(+) + (S)-malate ⇌ NADH(2-) + CO(2) + pyruvate | intracellular | 1.1.1.38, 1.1.1.39, 1.1.1.40, 4.1.1.3 | BARCL_0835 or MetaCyc_GC2L_868_MONOMER | -
MNXR4383_i: ATP:oxaloacetate carboxy-lyase (transphosphorylating;phosphoenolpyruvate-forming) | CO(2) + ADP + phosphoenolpyruvate ⇌ ATP + oxaloacetate | intracellular | 4.1.1.49 | - | -
MNXR32641_i: L-Aspartate:2-oxoglutarate aminotransferase | oxaloacetate + L-glutamate ⇌ 2-oxoglutarate + L-aspartate(1-) | intracellular | 2.6.1.1 | BARCL_0344 or MetaCyc_GC2L_355_MONOMER | -
MNXR32635_i: L-Alanine:2-oxoglutarate aminotransferase | pyruvate + L-glutamate ⇌ 2-oxoglutarate + L-alanine zwitterion | intracellular | 2.6.1.2 | BARCL_0344 | -
MNXR3468_i: (S)-malate:NADP+ oxidoreductase | H(+) + oxaloacetate + NADPH ⇌ NADP(+) + (S)-malate | intracellular | 1.1.1.299, 1.1.1.82 | BARCL_1381 | -
MNXR4389_i: ATP:pyruvate,phosphate phosphotransferase | pyruvate + ATP + phosphate ⇌ H(+) + diphosphate(3-) + AMP + phosphoenolpyruvate | intracellular | 2.7.9.1 | BARCL_0369 or MetaCyc_GC2L_382_MONOMER | -
MNXR39683_i: D-Fructose-1,6-bisphosphate 1-phosphohydrolase | H2O + D-fructofuranose 1,6-bisphosphate(4-) ⇌ beta-D-fructofuranose 6-phosphate(2-) + phosphate | intracellular | 3.1.3.11 | BARCL_0667 or MetaCyc_GC2L_687_MONOMER | -
MNXR2186_i: Sedoheptulose 1,7-bisphosphate D-glyceraldehyde-3-phosphate-lyase | D-erythrose 4-phosphate(2-) + glycerone phosphate ⇌ sedoheptulose 1,7-bisphosphate(4-) | intracellular | 4.1.2.-, 4.1.2.13 | BARCL_1239 | -
MNXR4189_i: ATP:3-phospho-D-glycerate 1-phosphotransferase | 3-phosphonato-D-glyceroyl phosphate(4-) + ADP ⇌ 3-phospho-D-glycerate + ATP | intracellular | 2.7.2.3 | BARCL_1240 or MetaCyc_GC2L_1292_MONOMER | -

Genes: BARCL_1239, MetaCyc_GC2L_1291_MONOMER, BARCL_1242, MetaCyc_GC2L_1294_MONOMER, BARCL_0586, MetaCyc_GC2L_603_MONOMER, BARCL_0667, MetaCyc_GC2L_687_MONOMER, BARCL_1240, MetaCyc_GC2L_1292_MONOMER, BARCL_1381, MetaCyc_GC2L_1435_MONOMER, BARCL_1243, MetaCyc_GC2L_1295_MONOMER, BARCL_0861, MetaCyc_GC2L_899_MONOMER, BARCL_0697, MetaCyc_GC2L_717_MONOMER, BARCL_0344, MetaCyc_GC2L_355_MONOMER, BARCL_0369, MetaCyc_GC2L_382_MONOMER, BARCL_0835, MetaCyc_GC2L_868_MONOMER